One subsystem of metaCycRxns (SysBioChalmers/RAVEN), a genome-scale metabolic model of an organism or community that the file does not name: 6 reactions.

1. 1D-myo-inositol-3-phosphate lyase (isomerizing), EC 5.5.1.4
   D-glucose-6-phosphate -> Inositol 3-phosphate

2. D-inositol-3-phosphate glycosyltransferase, EC 2.4.1.250
   Inositol 3-phosphate + UDP-N-acetylglucosamine -> 1-O-(2-acetamido-2-deoxy-alpha-D-glucopyranosyl)-1D-myo-inositol 3-phosphate + H+ + UDP

3. mycothiol glycosyltransferase
   1-O-(2-acetamido-2-deoxy-alpha-D-glucopyranosyl)-1D-myo-inositol 3-phosphate + H2O -> 1-(2-Acetamido-2-deoxy-alpha-D-glucopyranosyl)-1D-myo-inositol + Phosphate
   Evidence: PMID 12375100

4. 1-(2-acetamido-2-deoxy-alpha-D-glucopyranosyl)-1D-myo-inositol acetylhydrolase, EC 3.5.1.103
   1-(2-Acetamido-2-deoxy-alpha-D-glucopyranosyl)-1D-myo-inositol + H2O -> Acetate + 1-(2-amino-2-deoxy-alpha-D-glucopyranoside)-1D-myo-inositol

5. Cys:GlcN-Ins ligase, EC 6.3.1.13
   ATP + 1-(2-amino-2-deoxy-alpha-D-glucopyranoside)-1D-myo-inositol + L-Cysteine -> AMP + 1-D-myo-inosityl-2-(L-cysteinyl)amido-2-deoxy-alpha-D-glucopyranoside + PPi + H+

6. MshD, EC 2.3.1.189
   Acetyl-CoA + 1-D-myo-inosityl-2-(L-cysteinyl)amido-2-deoxy-alpha-D-glucopyranoside -> CoA + Mycothiol + H+

Subsystem: mycothiol biosynthesis